One subsystem of KBase model GCF_000019745.1, a genome-scale metabolic model of Polynucleobacter necessarius STIR1: 22 reactions and 10 genes.
The model file names no subsystems; reactions are grouped by the subsystem or pathway that their identifiers have in BiGG, VMH, KEGG or MetaCyc, so a group may be only a fragment of its pathway.

- 4 H+ + UroporphyrinogenI <=> 4 CO2 + CoproporphyrinogenI in the cytosol. Uroporphyrinogen I carboxy-lyase (EC 4.1.1.37), encoded by PNEC_RS00125. KEGG R04972.
- 2 5-Aminolevulinate => 2 H2O + H+ + Porphobilinogen in the cytosol. 5-aminolevulinate hydro-lyase (adding 5-aminolevulinate and cyclizing; porphobilinogen-forming) (EC 4.2.1.24), encoded by PNEC_RS00455. KEGG R00036.
- H2O + 4 Porphobilinogen => 4 NH3 + Hydroxymethylbilane in the cytosol. porphobilinogen:(4-[2-carboxyethyl]-3-[carboxymethyl]pyrrol-2-yl)methyltransferase (hydrolysing) (EC 2.5.1.61, 4.3.1.8), encoded by PNEC_RS05635. KEGG R00084.
- Hydroxymethylbilane <=> H2O + UroporphyrinogenIII in the cytosol. Hydroxymethylbilane hydro-lyase(cyclizing) (EC 4.2.1.75), encoded by PNEC_RS05630. KEGG R03165.
- 4 H+ + UroporphyrinogenIII <=> 4 CO2 + CoproporphyrinogenIII in the cytosol. Uroporphyrinogen-III carboxy-lyase (EC 4.1.1.37), encoded by PNEC_RS00125. KEGG R03197.
- 2 S-Adenosyl-L-methionine + CoproporphyrinogenIII <=> 2 CO2 + 2 L-Methionine + ProtoporphyrinogenIX + 2 5'-Deoxyadenosine in the cytosol. coproporphyrinogen-III:S-adenosyl-L-methionine oxidoreductase(decarboxylating) (EC 1.3.98.3, 1.3.99.22), encoded by PNEC_RS05340. KEGG R06895.
- 3 O2 + 2 ProtoporphyrinogenIX => 6 H2O + 2 Protoporphyrin in the cytosol. Protoporphyrinogen-IX:oxygen oxidoreductase (EC 1.3.3.4), no gene assigned. KEGG R03222.
- Protoporphyrin + Fe2+ <=> Heme + 2 H+ in the cytosol. protoheme ferro-lyase (protoporphyrin-forming) (EC 4.99.1.1), encoded by PNEC_RS06945. KEGG R00310.
- H2O + Heme + Farnesyldiphosphate <=> PPi + H+ + hemeO in the cytosol. protoheme IX farnesyltransferase (EC 2.5.1.-), encoded by PNEC_RS07690. KEGG R07411.
- O2 + 2 H+ + CoproporphyrinogenIII => 2 H2O + 2 CO2 + ProtoporphyrinogenIX in the cytosol. Coproporphyrinogen:oxygen oxidoreductase(decarboxylating) (EC 1.3.3.3), no gene assigned. KEGG R03220.
- 2 S-Adenosyl-L-methionine + UroporphyrinogenIII => 2 S-Adenosyl-homocysteine + H+ + Precorrin 2 in the cytosol. S-Adenosyl-L-methionine:uroporphyrin-III C-methyltransferase (EC 2.1.1.107), no gene assigned. KEGG R03194.
- NAD + Precorrin 2 => NADH + 2 H+ + Sirohydrochlorin in the cytosol. S-Adenosyl-L-methionine:uroporphyrin-III C-methyltransferase (EC 1.3.1.76), no gene assigned. KEGG R03947.
- Sirohydrochlorin + Fe2+ => 2 H+ + Siroheme in the cytosol. S-Adenosyl-L-methionine:uroporphyrin-III C-methyltransferase (EC 4.99.1.4), no gene assigned. KEGG R02864.
- 5-Aminolevulinate <=> L-Glutamate1-semialdehyde in the cytosol. (S)-4-Amino-5-oxopentanoate 4,5-aminomutase (EC 5.4.3.8), encoded by PNEC_RS01320. KEGG R02272.
- NADPH + H+ + L-Glutamyl-tRNA-Glu <=> NADP + L-Glutamate1-semialdehyde + tRNA-Glu in the cytosol. L-glutamate-semialdehyde: NADP+ oxidoreductase(L-glutamyl-tRNA(Glu)-forming) (EC 1.2.1.70), encoded by PNEC_RS00780. KEGG R04109.
- ATP + L-Glutamate + tRNA-Glu => PPi + AMP + H+ + L-Glutamyl-tRNA-Glu in the cytosol. L-Glutamate:tRNA(Glu) ligase (AMP-forming) (EC 6.1.1.17, 6.1.1.24), encoded by PNEC_RS04220. KEGG R05578.
- ATP + H+ + Cobinamide => Triphosphate + Adenosyl cobinamide in the cytosol. ATP:cobinamide Cobeta-adenosyltransferase (EC 2.5.1.17), no gene assigned. KEGG R07268.
- ATP + Adenosyl cobinamide => ADP + H+ + Adenosyl cobinamide phosphate in the cytosol. Adenosyl cobinamide kinase (EC 2.7.1.156), no gene assigned. KEGG R05221.
- GTP + Adenosyl cobinamide phosphate => PPi + H+ + Adenosylcobinamide-GDP in the cytosol. Adenosyl cobinamide phosphate guanyltransferase (EC 2.7.7.62), no gene assigned. KEGG R05222.
- alpha-Ribazole + Adenosylcobinamide-GDP => H+ + GMP + Calomide in the cytosol. Adenosylcobalamin 5'-phosphate synthase (EC 2.7.8.26), no gene assigned. KEGG R05223.
- Nicotinate ribonucleotide + Dimethylbenzimidazole => H+ + Niacin + alpha-Ribazole 5'-phosphate in the cytosol. Nicotinate-nucleotide:dimethylbenzimidazole phospho-D-ribosyltransferase (EC 2.4.2.21), no gene assigned. KEGG R04148.
- H2O + alpha-Ribazole 5'-phosphate => Phosphate + alpha-Ribazole in the cytosol. alpha-ribazole 5-phosphate phosphatase (EC 3.1.3.73), no gene assigned. KEGG R04594.

Genes: PNEC_RS00125, PNEC_RS05635, PNEC_RS05630, PNEC_RS04220, PNEC_RS00455, PNEC_RS01320, PNEC_RS05340, PNEC_RS07690, PNEC_RS00780, PNEC_RS06945

Subsystem: Porphyrin and chlorophyll metabolism